Allomuricauda_algicola (AuReMe/HoloInteract): Reactions with no subsystem (part 1 of 2)
Organism: Flagellimonas algicola
331 reactions and 368 genes.

1. thiol peroxidase
   a reduced thioredoxin + an organic hydroperoxide -> an oxidized thioredoxin + H2O + an alcohol  (cytosol)
   Genes: (FGG15_RS06330) or (FGG15_RS13365) or (FGG15_RS01955) or (FGG15_RS04040) or (FGG15_RS01560) or (FGG15_RS06755)

2. ribonucleoside-triphosphate reductase
   a ribonucleoside triphosphate + a reduced thioredoxin -> a 2'-deoxyribonucleoside 5'-triphosphate + an oxidized thioredoxin + H2O  (cytosol)
   Genes: FGG15_RS00900

3. DNA polymerase III subunit delta'
   a 2'-deoxyribonucleoside 5'-triphosphate + a deoxyribonucleic acid -> diphosphate + a deoxyribonucleic acid  (cytosol)
   Genes: (FGG15_RS01400) or (FGG15_RS13750) or (FGG15_RS10075) or (FGG15_RS10125) or (FGG15_RS03720) or (FGG15_RS00450) or (FGG15_RS10080) or (FGG15_RS09250) or (FGG15_RS12850)

4. DNA polymerase IV
   a 2'-deoxyribonucleoside 5'-triphosphate + a deoxyribonucleic acid -> a deoxyribonucleic acid + 2 phosphate  (cytosol)
   Genes: (FGG15_RS01400) or (FGG15_RS13750) or (FGG15_RS10075) or (FGG15_RS10125) or (FGG15_RS03720) or (FGG15_RS00450) or (FGG15_RS10080) or (FGG15_RS09250)

5. DNA polymerase IV
   a deoxyribonucleic acid + H2O -> a 2'-deoxyribonucleoside 5'-monophosphate  (cytosol)
   Genes: (FGG15_RS13750) or (FGG15_RS00450) or (FGG15_RS10075)

6. dihydrolipoyl dehydrogenase
   a [lipoyl-carrier protein]-N6-[(R)-dihydrolipoyl]-L-lysine + NAD+ -> a [lipoyl-carrier protein]-N6-[(R)-lipoyl]-L-lysine + NADH + H+  (cytosol)
   Genes: (FGG15_RS03990) or (FGG15_RS00295)

7. peptide-methionine (R)-S-oxide reductase MsrB
   a protein-L-methionine-(R)-S-oxide + a reduced thioredoxin -> a [protein]-L-methionine + an oxidized thioredoxin + H2O  (cytosol)
   Genes: (FGG15_RS00305) or (FGG15_RS00310)

8. HAD family hydrolase
   an (S)-2-halocarboxylate + H2O -> a (2R)-2-hydroxyfatty acid + a halide anion + H+  (cytosol)
   Genes: (FGG15_RS18550) or (FGG15_RS00490)

9. isoprenylcysteine carboxylmethyltransferase family protein
   S-adenosyl-L-methionine + a [protein] C-terminal S-farnesyl-L-cysteine -> a [protein] C-terminal S-farnesyl-L-cysteine methyl ester + S-adenosyl-L-homocysteine  (cytosol)
   Genes: FGG15_RS04820

10. arsenosugar biosynthesis arsenite methyltransferase ArsM
   2 S-adenosyl-L-methionine + arsenic triglutathione + H2O + 2 a reduced thioredoxin -> dimethylarsinous acid + 2 S-adenosyl-L-homocysteine + 3 glutathione + 2 an oxidized thioredoxin + 2 H+  (cytosol)
   Genes: FGG15_RS15240

11. RXN-15348
   S-sulfanylglutathione + glutathione <-> hydrogen sulfide + glutathione disulfide  (cytosol)

12. RXN-22286
   hydrosulfide + H+ <-> hydrogen sulfide  (cytosol)

13. cystathionine gamma-synthase
   O-succinyl-L-homoserine + hydrogen sulfide <-> L-homocysteine + H+ + succinate  (cytosol)
   Genes: FGG15_RS14065

14. cystathionine gamma-synthase
   O-succinyl-L-homoserine + methanethiol <-> L-methionine + succinate + H+  (cytosol)
   Genes: FGG15_RS14065

15. L-methionine S-oxide reductase (H2O2)
   L-methionine + hydrogen peroxide -> L-methionine S-oxide + H2O  (cytosol)

16. n-acetylglutamate synthase
   L-methionine + acetyl-CoA -> N-acetyl-L-methionine + CoA + H+  (cytosol)
   Genes: FGG15_RS02860

17. RXN0-7187
   L-methionine + hydrogen peroxide -> L-methionine-(S)-S-oxide + H2O  (cytosol)

18. L-methionine:thioredoxin-disulfide S-oxidoreductase
   L-methionine-(S)-S-oxide + a reduced thioredoxin -> L-methionine + an oxidized thioredoxin + H2O  (cytosol)
   Genes: (FGG15_RS02080) or (FGG15_RS06405)

19. RXN0-7188
   L-methionine + hydrogen peroxide -> L-methionine-(R)-S-oxide + H2O  (cytosol)

20. gamma-glutamyltransferase
   glutathione + glycyl-glycine -> γ-L-glutamyl-glycylglycine + L-cysteinylglycine  (cytosol)
   Genes: (FGG15_RS04140) or (FGG15_RS03640)

21. RXN-22643
   glutathione + fumarate -> S-(2-succinyl)-glutathione  (cytosol)

22. protein-L-isoaspartate(D-aspartate) O-methyltransferase
   S-adenosyl-L-methionine + a [protein]-L-β-isoaspartate -> S-adenosyl-L-homocysteine + a protein L-β-isoaspartate α-methyl ester  (cytosol)
   Genes: (FGG15_RS04425) or (FGG15_RS03160)

23. deoxynucleoside kinase
   a 2'-deoxyribonucleoside + ATP -> a 2'-deoxyribonucleoside 5'-monophosphate + ADP + H+  (cytosol)
   Genes: FGG15_RS17290

24. histidine kinase
   ATP + a [protein]-L-histidine -> ADP + H+ + a [protein]-N-phospho-L-histidine  (cytosol)
   Genes: (FGG15_RS19710) or (FGG15_RS03020) or (FGG15_RS14620) or (FGG15_RS16775) or (FGG15_RS19435) or (FGG15_RS14565) or (FGG15_RS02825) or (FGG15_RS08940) or (FGG15_RS08670) or (FGG15_RS10615) or (FGG15_RS10215) or (FGG15_RS14655) or (FGG15_RS19835) or (FGG15_RS02950) or (FGG15_RS17485) or (FGG15_RS12485) or (FGG15_RS04105) or (FGG15_RS04475) or (FGG15_RS06380)

25. biotin synthase BioB
   2 S-adenosyl-L-methionine + a sulfurated + dethiobiotin + 2 a reduced [2Fe-2S] ferredoxin -> an unsulfurated + biotin + 2 5'-deoxyadenosine + 2 an oxidized [2Fe-2S] ferredoxin + 2 L-methionine  (cytosol)
   Genes: FGG15_RS14445

26. 3-hydroxybutyryl-CoA dehydrogenase
   acetoacetyl-CoA + NADPH + H+ -> (S)-3-hydroxybutanoyl-CoA + NADP+  (cytosol)
   Genes: FGG15_RS04435

27. all-trans-retinyl-palmitate hydrolase
   all-trans-retinyl palmitate + H2O -> H+ + all-trans-retinol + palmitate  (cytosol)
   Genes: FGG15_RS12070

28. acetylxylan esterase
   acetylxylan + H2O -> a (1→4)-β-D-xylan + acetate  (cytosol)
   Genes: FGG15_RS18085

29. RXN-22319
   acetic acid <-> H+ + acetate  (cytosol)

30. acyloxyacyl hydrolase
   a 3-(acyloxy)acyl group of bacterial toxin + H2O -> a 3-hydroxyacyl group of bacterial toxin + a fatty acid + H+  (cytosol)
   Genes: FGG15_RS17195

31. bifunctional oligoribonuclease/PAP phosphatase NrnA
   a double-stranded oligonucleotide + H2O -> a nucleoside 5'-monophosphate  (cytosol)
   Genes: FGG15_RS06020

32. Holliday junction resolvase RuvX
   DNA combined with exogenous DNA to form a recombinational junction + H2O -> resolution of recombinational junction formation of two intact strands  (cytosol)
   Genes: (FGG15_RS10010) or (FGG15_RS06490)

33. ribonuclease Z
   a tRNA precursor + H2O -> mature tRNA + a single-stranded oligoribonucleotide  (cytosol)
   Genes: FGG15_RS00415

34. ribonuclease III
   RNase III mRNA processing substrate + 2 H2O -> RNase III processing product mRNA + 2 an mRNA fragment  (cytosol)
   Genes: FGG15_RS13710

35. ribonuclease HII
   a RNA-DNA hybrid + H2O -> DNA + a nucleoside 5'-monophosphate  (cytosol)
   Genes: (FGG15_RS16430) or (FGG15_RS16435)

36. S1/P1 nuclease
   a generic polynucleotide substrate + H2O -> a 5'-phosphooligonucleotide + a 5'-phosphomononucleotide  (cytosol)
   Genes: FGG15_RS18660

37. lysozyme
   a peptidoglycan + H2O -> a peptidoglycan with N-acetylmuramoyl-pentapeptide at the reducing end + a peptidoglycan with N-acetyl-β-D-glucosamine at the non-reducing end  (cytosol)
   Genes: FGG15_RS02745

38. alpha-galactosidase
   a globotriosylceramide + H2O -> a lactosylceramide + Galactose  (cytosol)
   Genes: FGG15_RS02925

39. RXN-14409
   aldehydo-D-galactose <-> Galactose  (cytosol)

40. beta-N-acetylhexosaminidase
   an N-acetyl-β-D-hexosaminide + H2O -> an N-acetyl-β-D-hexosamine + an alcohol  (cytosol)
   Genes: FGG15_RS08805

41. DNA-3-methyladenine glycosylase
   an alkylated DNA + H2O -> a DNA containing an apurinic/apyrimidinic site + an alkylated nucleobase  (cytosol)
   Genes: FGG15_RS14685

42. endonuclease III
   a DNA containing an apurinic/apyrimidinic site -> a DNA with 3'-terminal unsaturated sugar + a 5'-phospho-[DNA] + H+  (cytosol)
   Genes: FGG15_RS01950

43. NAD-dependent DNA ligase LigA
   a 5'-phospho-[DNA] + a [DNA]-3'-hydroxyl + NAD+ -> a deoxyribonucleic acid + AMP + β-nicotinamide D-ribonucleotide + H+  (cytosol)
   Genes: FGG15_RS04555

44. type I methionyl aminopeptidase
   a peptide with an N-terminal L-methionine + H2O -> L-methionine + a peptide  (cytosol)
   Genes: FGG15_RS16585

45. peptidase T
   a tripeptide + H2O -> a proteinogenic amino acid + a dipeptide  (cytosol)
   Genes: FGG15_RS06660

46. ornithine--oxo-acid transaminase
   L-ornithine + a 2-oxo carboxylate <-> a proteinogenic amino acid + L-glutamate-5-semialdehyde  (cytosol)
   Genes: FGG15_RS00075

47. membrane dipeptidase
   H2O + a dipeptide -> 2 a proteinogenic amino acid  (cytosol)
   Genes: (FGG15_RS02460) or (FGG15_RS04395)

48. rhomboid family intramembrane serine protease
   H2O + type-1 transmembrane proteins -> cleaved type-1 transmembrane proteins  (cytosol)
   Genes: (FGG15_RS05965) or (FGG15_RS05960)

49. signal peptidase I
   a peptide with a leader sequence + H2O -> a peptide + a leader sequence  (cytosol)
   Genes: FGG15_RS05940

50. peptide deformylase
   H2O + an N-formyl-L-methionylaminoacyl-tRNA -> a L-methionylaminoacyl-tRNA + formate  (cytosol)
   Genes: FGG15_RS06485

51. anaerobic ribonucleoside-triphosphate reductase
   formate + a ribonucleoside triphosphate + H+ -> a 2'-deoxyribonucleoside 5'-triphosphate + CO2 + H2O  (cytosol)
   Genes: FGG15_RS00905

52. peptide deformylase
   a [protein] N-terminal-formyl-L-methionine + H2O -> an N-terminal L-methionyl-[protein] + formate  (cytosol)
   Genes: FGG15_RS06485

53. histone deacetylase
   a [histone]-N6-acetyl-L-lysine + H2O -> a [histone]-L-lysine + acetate  (cytosol)
   Genes: FGG15_RS11070

54. HAD family hydrolase
   an (S)-2-halocarboxylate + H2O -> an (S)-2-hydroxycarboxylate + a halide anion + H+  (cytosol)
   Genes: (FGG15_RS18550) or (FGG15_RS00490)

55. phosphatase
   4-nitrophenyl phosphate + H2O -> 4-nitrophenol + phosphate + H+  (cytosol)
   Genes: FGG15_RS04410

56. serine/threonine dehydratase
   L-serine -> pyruvate + ammonium  (cytosol)
   Genes: (FGG15_RS06970) or (FGG15_RS04205)

57. thiol-disulfide isomerase
   a protein with incorrect disulfide bonds -> a protein with correct disulfide bonds  (cytosol)
   Genes: FGG15_RS04210

58. DNA gyrase subunit A
   a double stranded DNA + ATP -> a negatively supercoiled DNA + ADP + phosphate  (cytosol)
   Genes: (FGG15_RS02200) or (FGG15_RS00640) or (FGG15_RS02195) or (FGG15_RS07710)

59. type I DNA topoisomerase
   a negatively supercoiled DNA -> a relaxed DNA  (cytosol)
   Genes: (FGG15_RS02215) or (FGG15_RS15755) or (FGG15_RS02195) or (FGG15_RS02200)

60. ABC transporter ATP-binding protein
   ATP [cytosol] + an aliphatic sulfonate [extracellular] + H2O [cytosol] -> an aliphatic sulfonate [cytosol] + ADP [cytosol] + phosphate [cytosol] + H+ [cytosol]
   Genes: FGG15_RS09760

61. ABC transporter ATP-binding protein
   taurine [extracellular] + ATP [cytosol] + H2O [cytosol] -> taurine [cytosol] + ADP [cytosol] + phosphate [cytosol] + H+ [cytosol]
   Genes: FGG15_RS09755

62. adenylate/guanylate cyclase domain-containing protein
   ATP -> cyclic-AMP + diphosphate  (cytosol)
   Genes: (FGG15_RS02805) or (FGG15_RS09700) or (FGG15_RS16280) or (FGG15_RS05450) or (FGG15_RS07525) or (FGG15_RS05470)

63. alkaline phosphatase
   a phosphate monoester + H2O -> an alcohol + phosphate  (cytosol)
   Genes: (FGG15_RS00850) or (FGG15_RS08775) or (FGG15_RS07390) or (FGG15_RS06015)

64. alpha-L-fucosidase
   H2O + an α-L-fucoside -> an alcohol + L-fucopyranose  (cytosol)
   Genes: (FGG15_RS10535) or (FGG15_RS10410) or (FGG15_RS09695) or (FGG15_RS17740)

65. RXN-14813
   aldehydo-L-fucose <-> L-fucopyranose  (cytosol)

66. amidase
   a monocarboxylic acid amide + H2O -> a monocarboxylate + ammonium  (cytosol)
   Genes: (FGG15_RS05770) or (FGG15_RS16185)

67. acylase
   an N-acylated aliphatic-L-amino acid + H2O -> a carboxylate + an aliphatic L-amino acid  (cytosol)
   Genes: FGG15_RS14945

68. alternative ribosome rescue aminoacyl-tRNA hydrolase ArfB
   H2O + an N-modified aminoacyl-[tRNA] -> an uncharged tRNA + an N-modified amino acid + H+  (cytosol)
   Genes: (FGG15_RS13490) or (FGG15_RS17075) or (FGG15_RS10850)

69. sulfatase
   an aryl sulfate + H2O -> H+ + a phenol + sulfate  (cytosol)
   Genes: (FGG15_RS12565) or (FGG15_RS06460) or (FGG15_RS07260) or (FGG15_RS19025) or (FGG15_RS06185) or (FGG15_RS19020) or (FGG15_RS07180) or (FGG15_RS07045) or (FGG15_RS07050) or (FGG15_RS14260) or (FGG15_RS07295) or (FGG15_RS19015) or (FGG15_RS06180) or (FGG15_RS10105) or (FGG15_RS05685) or (FGG15_RS19035) or (FGG15_RS07240) or (FGG15_RS13010) or (FGG15_RS07330) or (FGG15_RS02490) or (FGG15_RS10120) or (FGG15_RS00890) or (FGG15_RS07170) or (FGG15_RS19030)

70. class A beta-lactamase, subclass A2
   a β-lactam + H2O -> a substituted β-amino acid + H+  (cytosol)
   Genes: (FGG15_RS12685) or (FGG15_RS18865)

71. cob(I)yrinic acid a,c-diamide adenosyltransferase
   2 ATP + 2 cob(II)inamide + a [reduced flavoprotein] -> 2 adenosylcobinamide + 2 triphosphate + an [oxidized flavoprotein] + 2 H+  (cytosol)
   Genes: FGG15_RS06365

72. bifunctional adenosylcobinamide kinase/adenosylcobinamide-phosphate guanylyltransferase
   adenosylcobinamide + a purine ribonucleoside 5'-triphosphate -> adenosyl-cobinamide phosphate + a purine ribonucleoside 5'-diphosphate + H+  (cytosol)
   Genes: FGG15_RS04920

73. bifunctional adenosylcobinamide kinase/adenosylcobinamide-phosphate guanylyltransferase
   adenosylcobinamide + GTP -> adenosyl-cobinamide phosphate + GDP + H+  (cytosol)
   Genes: FGG15_RS04920

74. carboxylic ester hydrolase
   H2O + a carboxylic ester -> an alcohol + a carboxylate + H+  (cytosol)
   Genes: FGG15_RS12070

75. protein-glutamate O-methyltransferase
   S-adenosyl-L-methionine + a [protein]-α-L-glutamate -> S-adenosyl-L-homocysteine + a [protein]-L-glutamate-O5-methyl-ester  (cytosol)
   Genes: FGG15_RS15490

76. uridine kinase
   cytidine + GTP -> H+ + CMP + GDP  (cytosol)
   Genes: FGG15_RS05900

77. cytochrome c peroxidase
   hydrogen peroxide + 2 a reduced c-type cytochrome + 2 H+ -> 2 H2O + 2 an oxidized c-type cytochrome  (cytosol)
   Genes: FGG15_RS03430

78. D-threo-aldose 1-dehydrogenase
   a D-threo-aldose + NAD+ <-> H+ + a (2S,3R)-aldono-1,5-lactone + NADH  (cytosol)
   Genes: (FGG15_RS14320) or (FGG15_RS02065)

79. protein-disulfide reductase
   a [disulfide-bond carrier protein] carrying a disulfide bond + a protein with reduced L-cysteine residues -> a [disulfide-bond carrier protein] with reduced L-cysteine residues + a protein with a disulfide bond  (cytosol)
   Genes: FGG15_RS02670

80. DNA (cytosine-5-)-methyltransferase
   S-adenosyl-L-methionine + a cytosine in DNA -> a 5-methylcytosine in DNA + S-adenosyl-L-homocysteine + H+  (cytosol)
   Genes: (FGG15_RS18255) or (FGG15_RS13020)

81. glucose isomerase
   α-D-glucopyranose <-> α-D-fructofuranose  (cytosol)
   Genes: FGG15_RS01045

82. alpha-D-Glucose 6-phosphate ketol-isomerase
   α-D-glucose 6-phosphate <-> β-D-glucose 6-phosphate  (cytosol)

83. carboxypeptidase
   a peptide with a penultimate glycine + H2O -> a peptide with a C-terminal glycine + an amino acid  (cytosol)
   Genes: FGG15_RS02055

84. gamma-glutamyltransferase
   a 5-L-glutamyl-[peptide] + an amino acid -> an α-(5-L-glutamyl)-amino acid + a peptide + 2 H+  (cytosol)
   Genes: (FGG15_RS04140) or (FGG15_RS03640)

85. glyoxalase III
   methylglyoxal + H2O -> (R)-lactate + H+  (cytosol)
   Genes: (FGG15_RS03045) or (FGG15_RS02445)

86. D-2-hydroxyacid dehydrogenase
   (R)-lactate + an oxidized electron carrier -> pyruvate + a reduced two electron carrier  (cytosol)
   Genes: FGG15_RS02150

87. tRNA (N(6)-L-threonylcarbamoyladenosine(37)-C(2))- methylthiotransferase MtaB
   2 S-adenosyl-L-methionine + an N6-L-threonylcarbamoyladenine37 in tRNA + a sulfurated + a reduced two electron carrier -> 5'-deoxyadenosine + a 2-methylsulfanyl-N6-L-threonylcarbamoyladenine37 in tRNA + S-adenosyl-L-homocysteine + an unsulfurated + L-methionine + an oxidized electron carrier + 2 H+  (cytosol)
   Genes: FGG15_RS05095

88. tRNA 2-thiouridine(34) synthase MnmA
   a uridine34 in tRNA + a [protein]-S-sulfanyl-L-cysteine + ATP + a reduced two electron carrier -> AMP + diphosphate + an oxidized electron carrier + H+ + a 2-thiouridine34 in tRNA + a [protein]-L-cysteine  (cytosol)
   Genes: FGG15_RS00180

89. methylated-DNA--[protein]-cysteine S-methyltransferase
   an O6-methylguanine in DNA + a [protein]-L-cysteine -> a guanine in DNA + a [protein]-S-methyl-L-cysteine  (cytosol)
   Genes: (FGG15_RS12175) or (FGG15_RS14905) or (FGG15_RS11130)

90. methylated-DNA--[protein]-cysteine S-methyltransferase
   a DNA methyl phosphotriester + a [protein]-L-cysteine -> a deoxyribonucleic acid + a [protein]-S-methyl-L-cysteine + H+  (cytosol)
   Genes: (FGG15_RS12175) or (FGG15_RS11130)

91. methylated-DNA--[protein]-cysteine S-methyltransferase
   an O4-methylthymine in DNA + a [protein]-L-cysteine -> a thymine in DNA + a [protein]-S-methyl-L-cysteine  (cytosol)
   Genes: (FGG15_RS12175) or (FGG15_RS14905) or (FGG15_RS11130)

92. tRNA uridine-5-carboxymethylaminomethyl(34) synthesis enzyme MnmG
   a 2-thiouridine34 in tRNA + a 5,10-methylenetetrahydrofolate + ammonium + GTP + H2O -> a 5-(aminomethyl)-2-thiouridine34 in tRNA + a 7,8-dihydrofolate + GDP + phosphate  (cytosol)
   Genes: (FGG15_RS12875) or (FGG15_RS01390)

93. cysteine desulfurase
   L-cysteine + a carboxy-adenylated-[ThiS sulfur-carrier protein] + a reduced two electron carrier -> L-alanine + a thiocarboxylated-[ThiS sulfur-carrier protein] + AMP + an oxidized electron carrier + 2 H+  (cytosol)
   Genes: FGG15_RS12250

94. catalase/peroxidase HPI
   a reduced two electron carrier + hydrogen peroxide -> an oxidized electron carrier + 2 H2O  (cytosol)
   Genes: FGG15_RS14195

95. tRNA (N6-isopentenyl adenosine(37)-C2)-methylthiotransferase MiaB
   2 S-adenosyl-L-methionine + N6-(3-methylbut-2-en-1-yl)-adenosine37 in tRNA + a sulfurated + a reduced two electron carrier -> 2-(methylsulfanyl)-N6-prenyladenosine37 in tRNA + S-adenosyl-L-homocysteine + an unsulfurated + 5'-deoxyadenosine + L-methionine + an oxidized electron carrier + 2 H+  (cytosol)
   Genes: FGG15_RS15730

96. 30S ribosomal protein S12 methylthiotransferase RimO
   2 S-adenosyl-L-methionine + a [ribosomal protein S12] L-aspartate89 + a sulfurated + a reduced two electron carrier -> a [ribosomal protein S12]-3-methylsulfanyl-L-aspartate89 + S-adenosyl-L-homocysteine + an unsulfurated + L-methionine + 5'-deoxyadenosine + an oxidized electron carrier + 2 H+  (cytosol)
   Genes: FGG15_RS18830

97. RXN-22604
   (R)-lactate + H+ <-> (R)-lactic acid  (cytosol)

98. LacR
   (R)-lactic acid <-> (S)-lactic acid  (cytosol)

99. adenylate/guanylate cyclase domain-containing protein
   GTP -> cyclic-GMP + diphosphate  (cytosol)
   Genes: (FGG15_RS02805) or (FGG15_RS09700) or (FGG15_RS16280) or (FGG15_RS05450) or (FGG15_RS05470)

100. acyl-CoA dehydrogenase
   a long-chain fatty acyl-CoA + NADPH + H+ -> a long-chain fatty aldehyde + CoA + NADP+  (cytosol)
   Genes: FGG15_RS02160

101. methionyl-tRNA formyltransferase
   an N10-formyltetrahydrofolate + an L-methionyl-[initiator tRNAMet] -> a tetrahydrofolate + an N-formyl-L-methionyl-[initiator tRNAmet] + H+  (cytosol)
   Genes: FGG15_RS01515

102. NADPH-dependent FMN reductase
   2 H+ + riboflavin + NADPH -> reduced riboflavin + NADP+  (cytosol)
   Genes: FGG15_RS13075

103. nucleoside-triphosphate diphosphatase
   a nucleoside triphosphate + H2O -> a nucleoside 5'-monophosphate + diphosphate + H+  (cytosol)
   Genes: (FGG15_RS17060) or (FGG15_RS06465) or (FGG15_RS11500) or (FGG15_RS04825)

104. peptidylprolyl isomerase
   a [protein]-L-proline (ω = 180) <-> a [protein]-L-proline (ω = 0)  (cytosol)
   Genes: (FGG15_RS06030) or (FGG15_RS18885) or (FGG15_RS00235) or (FGG15_RS06765) or (FGG15_RS17585) or (FGG15_RS18880)

105. peroxidase
   2 a phenolic donor + hydrogen peroxide -> 2 a phenoxyl radical of a phenolic donor + 2 H2O  (cytosol)
   Genes: (FGG15_RS14195) or (FGG15_RS05480) or (FGG15_RS00115) or (FGG15_RS06195)

106. Phenylpyruvate keto-enol-isomerase
   3-phenyl-2-oxopropanoate <-> enol-phenylpyruvate  (cytosol)

107. prephenate dehydrogenase (NADP+)
   prephenate + NADP+ -> 3-(4-hydroxyphenyl)pyruvate + CO2 + NADPH  (cytosol)
   Genes: FGG15_RS17105

108. amidase
   pyrazinamide + H2O -> ammonium + pyrazine-2-carboxylate  (cytosol)
   Genes: (FGG15_RS05770) or (FGG15_RS16185)

109. retinyl-palmitate esterase
   all-trans-retinyl palmitate + H2O -> a retinol + palmitate + H+  (cytosol)
   Genes: FGG15_RS12070

110. ribonucleotide-diphosphate reductase subunit beta
   a ribonucleoside diphosphate + a reduced thioredoxin -> a 2'-deoxyribonucleoside 5'-diphosphate + an oxidized thioredoxin + H2O  (cytosol)
   Genes: (FGG15_RS11885) or (FGG15_RS11880)

111. ribulokinase
   ATP + ribulose <-> ADP + L(or D)-ribulose 5-phosphate + H+  (cytosol)
   Genes: FGG15_RS10345

112. anaerobic ribonucleoside-triphosphate reductase activating enzyme
   S-adenosyl-L-methionine + an inactive ribonucleoside triphosphate reductase + a reduced flavodoxin -> an active ribonucleoside triphosphate reductase + 5'-deoxyadenosine + L-methionine + a flavodoxin semiquinone + H+  (cytosol)
   Genes: FGG15_RS00900

113. holo-[acyl-carrier-protein] synthase
   an apo-AsbD acyl-carrier protein + CoA <-> adenosine 3',5'-bisphosphate + a holo-[AsbD acyl-carrier protein] + H+  (cytosol)
   Genes: (FGG15_RS11490) or (FGG15_RS14585)

114. 3'(2'),5'-bisphosphate nucleotidase CysQ
   adenosine 3',5'-bisphosphate + H2O -> phosphate + AMP  (cytosol)
   Genes: (FGG15_RS01355) or (FGG15_RS06020)

115. holo-[acyl-carrier-protein] synthase
   an apo-[VibB aryl-carrier protein] + CoA <-> a holo-[VibB aryl-carrier protein] + adenosine 3',5'-bisphosphate + H+  (cytosol)
   Genes: (FGG15_RS11490) or (FGG15_RS14585)

116. carboxylic ester hydrolase
   (-)-methyl jasmonate + H2O -> (-)-jasmonate + methanol + H+  (cytosol)
   Genes: FGG15_RS12070

117. catalase
   methanol + hydrogen peroxide -> formaldehyde + 2 H2O  (cytosol)
   Genes: FGG15_RS14195

118. CoA pyrophosphatase
   CoA + H2O -> adenosine 3',5'-bisphosphate + 4'-phosphopantetheine + 2 H+  (cytosol)
   Genes: FGG15_RS00240

119. dihydroneopterin aldolase
   7,8-dihydromonapterin -> glycolaldehyde + 6-(hydroxymethyl)-7,8-dihydropterin  (cytosol)
   Genes: FGG15_RS12930

120. 1,4-dihydroxy-2-naphthoate polyprenyltransferase
   an all-trans-polyisoprenyl diphosphate + 1,4-dihydroxy-2-naphthoate + H+ -> a 2-demethylmenaquinol + diphosphate + CO2  (cytosol)
   Genes: FGG15_RS01755

121. ATP-dependent DNA helicase RecG
   ATP + H2O + a supercoiled duplex DNA -> ADP + phosphate + H+ + 2 a single stranded DNA  (cytosol)
   Genes: (FGG15_RS09110) or (FGG15_RS12035) or (FGG15_RS01520) or (FGG15_RS03795) or (FGG15_RS18265) or (FGG15_RS06315) or (FGG15_RS09145) or (FGG15_RS18530)

122. DNA primase
   a single stranded DNA + a ribonucleoside triphosphate -> ssDNA/pppN(pN)n-1 hybrid + diphosphate  (cytosol)
   Genes: FGG15_RS17005

123. 16S rRNA (guanine(527)-N(7))-methyltransferase RsmG
   S-adenosyl-L-methionine + a guanine527 in 16S rRNA -> S-adenosyl-L-homocysteine + an N7-methylguanine527 in 16S rRNA  (cytosol)
   Genes: FGG15_RS16685

124. 23S rRNA (adenine(2503)-C(2))-methyltransferase RlmN
   2 S-adenosyl-L-methionine + adenine2503 in 23S rRNA + 2 a reduced [2Fe-2S] ferredoxin -> 5'-deoxyadenosine + S-adenosyl-L-homocysteine + L-methionine + a 2-methyladenine2503 in 23S rRNA + 2 an oxidized [2Fe-2S] ferredoxin  (cytosol)
   Genes: FGG15_RS17045

125. 23S rRNA (guanosine(2251)-2'-O)-methyltransferase RlmB
   S-adenosyl-L-methionine + guanosine2251 in 23S rRNA -> 2-O-methylguanosine2251 in 23S rRNA + S-adenosyl-L-homocysteine + H+  (cytosol)
   Genes: FGG15_RS08590

126. 23S rRNA (pseudouridine(1915)-N(3))-methyltransferase RlmH
   S-adenosyl-L-methionine + a pseudouridine1915 in 23S rRNA -> S-adenosyl-L-homocysteine + an N3-methylpseudouridine1915 in 23S rRNA + H+  (cytosol)
   Genes: FGG15_RS04805

127. 16S rRNA (uracil(1498)-N(3))-methyltransferase
   S-adenosyl-L-methionine + a uracil1498 in 16S rRNA -> S-adenosyl-L-homocysteine + an N3-methyluracil1498 in 16S rRNA + H+  (cytosol)
   Genes: FGG15_RS01100

128. 23S rRNA (uracil(1939)-C(5))-methyltransferase RlmD
   S-adenosyl-L-methionine + a uracil1939 in 23S rRNA -> a 5-methyluracil1939 in 23S rRNA + S-adenosyl-L-homocysteine + H+  (cytosol)
   Genes: FGG15_RS00060

129. 16S rRNA (adenine(1518)-N(6)/adenine(1519)-N(6))- dimethyltransferase RsmA
   4 S-adenosyl-L-methionine + adenine1518/adenine1519 in 16S rRNA -> N6-dimethyladenine1518/N6-dimethyladenine1519in 16S rRNA + 4 S-adenosyl-L-homocysteine + 4 H+  (cytosol)
   Genes: FGG15_RS10895

130. 16S rRNA (cytidine(1402)-2'-O)-methyltransferase
   S-adenosyl-L-methionine + a cytidine1402 in 16S rRNA -> S-adenosyl-L-homocysteine + a 2'-O-methylcytidine1402 in 16S rRNA + H+  (cytosol)
   Genes: FGG15_RS13445

131. 16S rRNA (cytosine(1402)-N(4))-methyltransferase RsmH
   S-adenosyl-L-methionine + a cytidine1402 in 16S rRNA -> S-adenosyl-L-homocysteine + an N4-methylcytidine1402 in 16S rRNA + H+  (cytosol)
   Genes: FGG15_RS16950

132. RXN-11811
   H+ + ammonia <-> ammonium  (cytosol)

133. 23S rRNA pseudouridine(2604) synthase RluF
   a uridine2604 in 23S rRNA -> a pseudouridine2604 in 23S rRNA  (cytosol)
   Genes: FGG15_RS04185

134. tRNA pseudouridine(55) synthase TruB
   a uridine55 in tRNA -> a pseudouridine55 in tRNA  (cytosol)
   Genes: FGG15_RS14735

135. alpha-galactosidase
   an α-D-galactoside + H2O -> α-D-galactopyranose + a non galactosylated galactose acceptor  (cytosol)
   Genes: FGG15_RS02925

136. carboxylic ester hydrolase
   (2-hydroxyphenyl)methyl 1-hydroxy-6-oxocyclohex-2-ene-1-carboxylate + H2O -> 1-hydroxy-6-oxocyclohex-2-ene-1-carboxylate + salicyl alcohol + H+  (cytosol)
   Genes: FGG15_RS12070

137. alpha-ketoglutarate-dependent dioxygenase AlkB
   a methylated nucleobase within DNA + dioxygen + 2-oxoglutarate -> a nucleobase within DNA + CO2 + formaldehyde + succinate  (cytosol)
   Genes: FGG15_RS18665

138. tRNA (guanosine(37)-N1)-methyltransferase TrmD
   S-adenosyl-L-methionine + a guanine37 in tRNA -> H+ + an N1-methylguanine37 in tRNA + S-adenosyl-L-homocysteine  (cytosol)
   Genes: FGG15_RS04655

139. L-asparaginyl-tRNAasn hydrolase
   an L-asparaginyl-[tRNAAsn] + H2O -> L-asparagine + tRNAAsn + H+  (cytosol)
   Genes: (FGG15_RS13490) or (FGG15_RS17075) or (FGG15_RS10850)

140. 3-isopropylmalate dehydrogenase
   (2R,3S)-3-isopropylmalate + NAD+ -> 4-methyl-2-oxopentanoate + CO2 + NADH  (cytosol)
   Genes: (FGG15_RS03820) or (FGG15_RS04270)

141. 3-isopropylmalate dehydratase large subunit
   (2R,3S)-3-isopropylmalate <-> (2S)-2-isopropylmalate  (cytosol)
   Genes: (FGG15_RS03805) or (FGG15_RS03810)

142. sialate O-acetylesterase
   N-acetyl-4-O-acetylneuraminate + H2O -> N-acetylneuraminate + H+ + acetate  (cytosol)
   Genes: FGG15_RS18795

143. sialate O-acetylesterase
   N-acetyl-9-O-acetylneuraminate + H2O -> N-acetylneuraminate + H+ + acetate  (cytosol)
   Genes: FGG15_RS18795

144. RXN-13329
   H+ + 2-iminoacetate + H2O -> glyoxylate + ammonium  (cytosol)

145. uroporphyrinogen-III C-methyltransferase
   2 S-adenosyl-L-methionine + uroporphyrinogen-III -> 2 S-adenosyl-L-homocysteine + precorrin-2 + H+  (cytosol)
   Genes: (FGG15_RS09740) or (FGG15_RS17225)

146. acyl-CoA thioesterase
   (5Z,8Z,11Z,14Z,17Z)-icosapentaenoyl-CoA + H2O -> (5Z,8Z,11Z,14Z,17Z)-icosapentaenoate + CoA + H+  (cytosol)
   Genes: (FGG15_RS04330) or (FGG15_RS04960) or (FGG15_RS12525)

147. acyl-CoA thioesterase
   dihomo γ-linolenoyl-CoA + H2O -> di-homo-γ-linolenate + CoA + H+  (cytosol)
   Genes: (FGG15_RS04330) or (FGG15_RS04960) or (FGG15_RS12525)

148. acylase
   a mercapturate + H2O -> an L-cysteine-S-conjugate + acetate  (cytosol)
   Genes: FGG15_RS14945

149. nucleoside deaminase
   H+ + an adenine34 in tRNA + H2O -> a hypoxanthine 34 in tRNAs + ammonium  (cytosol)
   Genes: FGG15_RS11765

150. aconitate hydratase
   citrate <-> D-threo-isocitrate  (cytosol)
   Genes: FGG15_RS18895

151. deoxynucleoside kinase
   2'-deoxycytidine + ATP -> dCMP + ADP + H+  (cytosol)
   Genes: FGG15_RS17290

152. pyruvate kinase
   phosphoenolpyruvate + GDP + H+ -> pyruvate + GTP  (cytosol)
   Genes: (FGG15_RS13720) or (FGG15_RS15260)

153. deoxycytidine triphosphate deaminase
   H+ + CTP + H2O -> UTP + ammonium  (cytosol)
   Genes: FGG15_RS11505

154. ribonucleoside-triphosphate reductase
   UTP + a reduced thioredoxin -> dUTP + an oxidized thioredoxin + H2O  (cytosol)
   Genes: FGG15_RS00900

155. nucleoside-triphosphate diphosphatase
   GTP + H2O -> GMP + diphosphate + H+  (cytosol)
   Genes: (FGG15_RS04825) or (FGG15_RS06465)

156. pyruvate kinase
   phosphoenolpyruvate + dADP + H+ -> pyruvate + dATP  (cytosol)
   Genes: (FGG15_RS13720) or (FGG15_RS15260)

157. RXN-14290
   dATP + 2 hydroxyl radical -> 2-hydroxy-dATP + H2O  (cytosol)

158. nucleoside-triphosphate diphosphatase
   dATP + H2O -> dAMP + diphosphate + H+  (cytosol)
   Genes: (FGG15_RS04825) or (FGG15_RS06465)

159. pyruvate kinase
   phosphoenolpyruvate + dGDP + H+ -> pyruvate + dGTP  (cytosol)
   Genes: (FGG15_RS13720) or (FGG15_RS15260)

160. dGTPase
   H2O + dGTP -> H+ + triphosphate + 2'-deoxyguanosine  (cytosol)
   Genes: FGG15_RS11780

161. 5'-nucleotidase
   β-nicotinate D-ribonucleotide + H2O -> β-D-ribosylnicotinate + phosphate  (cytosol)
   Genes: (FGG15_RS08620) or (FGG15_RS04535)

162. N-acetylmuramoyl-L-alanine amidase
   N-acetyl-α-D-muramoyl-L-alanine(1-) + H2O -> N-acetyl-D-muramate + L-alanine  (cytosol)
   Genes: (FGG15_RS15225) or (FGG15_RS01145) or (FGG15_RS08045) or (FGG15_RS15220)

163. 5-amino-4-imidazolecarboxamide phosphoribosyltransferase
   5-amino-4-imidazolecarboxyamide + 5-phospho-α-D-ribose 1-diphosphate -> 5-amino-1-(5-phospho-D-ribosyl)imidazole-4-carboxamide + diphosphate  (cytosol)
   Genes: FGG15_RS07000

164. diadenylate cyclase CdaA
   2 ATP -> 2 diphosphate + cyclic di-3',5'-adenylate  (cytosol)
   Genes: FGG15_RS07525

165. rxn02265
   preuroporphyrinogen -> uroporphyrinogen-I + H2O  (cytosol)